One subsystem of . (ModelSEED/MicrobiomeNotebooks), a genome-scale metabolic model of Bacteroides ovatus ATCC 8483: 16 reactions and 18 genes.
The model file names no subsystems; reactions are grouped by the subsystem or pathway that their identifiers have in BiGG, VMH, KEGG or MetaCyc, so a group may be only a fragment of its pathway.

1. phosphoenolpyruvate:D-arabinose-5-phosphate C-(1-carboxyvinyl)transferase (phosphate-hydrolysing, 2-carboxy-2-oxoethyl-forming), EC 2.5.1.55, 4.1.2.16
   H2O + Phosphoenolpyruvate + D-Arabinose5-phosphate => Phosphate + 3-Deoxy-D-manno-octulosonate8-phosphate  (cytosol)
   Genes: EMALNL_11710

2. 3-Deoxy-D-manno-octulosonate-8-phosphate 8-phosphohydrolase, EC 3.1.3.45
   H2O + 3-Deoxy-D-manno-octulosonate8-phosphate => Phosphate + KDO  (cytosol)
   Genes: EMALNL_22780

3. CTP:3-deoxy-D-manno-octulosonate cytidylyltransferase, EC 2.7.7.38
   CTP + KDO => PPi + H+ + CMP-KDO  (cytosol)
   Genes: EMALNL_18355

4. CMP-3-deoxy-D-manno-oct-2-ulosonate:(KDO)-lipid IVA 3-deoxy-D-manno-oct-2-ulosonate transferase, EC 2.4.99.13
   CMP-KDO + KDO-lipid IV(A) <=> CMP + H+ + kdo2-lipid iva  (cytosol)
   Genes: EMALNL_03005

5. Endotoxin Synthesis (lauroyl transferase), EC 2.3.1.-, 2.3.1.241
   kdo2-lipid iva + Dodecanoyl-ACP => Lauroyl-KDO2-lipid IV(A) + ACP  (cytosol)
   Genes: EMALNL_00045 or EMALNL_00045

6. CMP-3-deoxy-D-manno-oct-2-ulosonate:lipid IVA 3-deoxy-D-manno-oct-2-ulosonate transferase, EC 2.4.99.12
   CMP-KDO + Lipid IV(A) <=> CMP + H+ + KDO-lipid IV(A)  (cytosol)
   Genes: EMALNL_03005

7. D-glycero-beta-D-manno-heptose 1,7-bisphosphate 7-phosphohydrolase, EC 3.1.3.82
   H2O + D-Glycero-D-manno-heptose1-7-bisphosphate => Phosphate + D-Glycero-D-manno-heptose1-phosphate  (cytosol)
   Genes: EMALNL_13510

8. D-glycero-beta-D-manno-heptose-7-phosphate aldose-ketose-isomerase, EC 5.3.1.28
   Sedoheptulose7-phosphate <=> D-Glycero-D-manno-heptose7-phosphate  (cytosol)
   Genes: EMALNL_13505

9. (R)-3-Hydroxytetradecanoly-[acyl-carrier-protein]:UDP-N-acetyl-glucosamine 3-O-(3-hydroxytetradecanoyl)transferase, EC 2.3.1.129
   UDP-N-acetylglucosamine + H+ + HMA => UDP-3-O-(beta-hydroxymyristoyl)-N-acetylglucosamine + ACP  (cytosol)
   Genes: (EMALNL_06210 or EMALNL_11380) and (EMALNL_06390 or EMALNL_09310 or EMALNL_09340)

10. UDP-3-O-[(3R)-3-hydroxymyristoyl]-N-acetylglucosamine amidohydrolase, EC 3.5.1.108
   H2O + UDP-3-O-(beta-hydroxymyristoyl)-N-acetylglucosamine <=> Acetate + UDP-3-O-(beta-hydroxymyristoyl)-D-glucosamine  (cytosol)
   Genes: EMALNL_11385

11. (3R)-3-hydroxymyristoyl-[acyl-carrier protein]:UDP-3-O-[(3R)-3-hydroxymyristoyl]-alpha-D-glucosamine N-acetyltransferase, EC 2.3.1.191
   UDP-3-O-(beta-hydroxymyristoyl)-D-glucosamine + HMA => UDP-2,3-bis(3-hydroxytetradecanoyl)glucosamine + ACP  (cytosol)
   Genes: EMALNL_11390

12. UDP-2,3-bis(3-hydroxytetradecanoyl)glucosamine:2,3-bis-(3-hydroxytetradecanoyl)-alpha-D-glucosaminyl-1-phosphate 2,3-bis(3-hydroxytetradecanoyl)-glucosaminyltransferase, EC 2.4.1.182
   UDP-2,3-bis(3-hydroxytetradecanoyl)glucosamine + Lipid X <=> UDP + Lipid A disaccharide  (cytosol)
   Genes: EMALNL_10380

13. ATP:2,3,2',3'-tetrakis(3-hydroxytetradecanoyl)-D-glucosaminyl-beta-D-1,6-glucosaminyl-alpha-phosphate 4-O'-phosphotransferase, EC 2.7.1.130
   ATP + Lipid A disaccharide => ADP + H+ + Lipid IV(A)  (cytosol)
   Genes: EMALNL_01190

14. UDP-2,3-bis[(3R)-3-hydroxymyristoyl]-alpha-D-glucosamine 2,3-bis[(3R)-3-hydroxymyristoyl]-beta-D-glucosaminyl 1-phosphate phosphohydrolase, EC 3.6.1.54
   H2O + UDP-2,3-bis(3-hydroxytetradecanoyl)glucosamine => 2 H+ + UMP + Lipid X  (cytosol)
   Genes: EMALNL_07950

15. D-glycero-alpha-D-manno-heptose 7-phosphate aldose-ketose-isomerase, EC 5.3.1.28
   Sedoheptulose7-phosphate <=> (5R)-5-[(1R)-1-hydroxy-2-(phosphonatooxy)ethyl]-alpha-D-lyxopyranose  (cytosol)
   Genes: EMALNL_13505

16. ATP:D-glycero-alpha-D-manno-heptose 7-phosphate 1-phosphotransferase, EC 2.7.1.168
   ATP + (5R)-5-[(1R)-1-hydroxy-2-(phosphonatooxy)ethyl]-alpha-D-lyxopyranose <=> ADP + H+ + (5R)-5-[(1R)-1-hydroxy-2-(phosphonatooxy)ethyl]-1-O-phosphonato-alpha-D-lyxopyranose  (cytosol)
   Genes: EMALNL_13500

Subsystem: Lipopolysaccharide biosynthesis